One subsystem of AGORA 1.03 Fusobacterium nucleatum subsp. animalis D11, a genome-scale metabolic model of Fusobacterium nucleatum subsp. animalis D11: 4 reactions and 6 genes.

1. S Propane 1 2 diol dehydratase
   (S)-propane-1,2-diol → H2O + Propanal  (cytosol)
   Genes: 556264.3.peg.569 and 556264.3.peg.571

2. 2-Oxobutanoate formate lyase, EC 2.3.1, 2.3.1.54
   2-Oxobutanoate + CoA → Formate + Propanoyl-CoA  (cytosol)
   Genes: 556264.3.peg.247

3. Phosphate acetyltransferase, EC 2.3.1.222, 2.3.1.8
   phosphate + Propanoyl-CoA → CoA + Propanoyl phosphate  (cytosol)
   Genes: 556264.3.peg.127 and 556264.3.peg.128

4. Propionate kinase, EC 2.7.2.15
   ADP + Propanoyl phosphate ⇌ ATP + propionate  (cytosol)
   Genes: 556264.3.peg.129

Subsystem: Propanoate metabolism